Porphyrin and chlorophyll metabolism in Janthinobacterium agaricidamnosum NBRC 102515 = DSM 9628
Subsystem of KBase model GCF_000723165.1, a genome-scale metabolic model of Janthinobacterium agaricidamnosum NBRC 102515 = DSM 9628. It holds 25 reactions and 16 genes.
The model file names no subsystems; reactions are grouped by the subsystem or pathway that their identifiers have in BiGG, VMH, KEGG or MetaCyc, so a group may be only a fragment of its pathway.

reaction | equation | compartment | EC | gene rule | PMID
Uroporphyrinogen I carboxy-lyase | 4 H+ + UroporphyrinogenI <=> 4 CO2 + CoproporphyrinogenI | cytosol | 4.1.1.37 | GJA_RS00440 | -
5-aminolevulinate hydro-lyase (adding 5-aminolevulinate and cyclizing; porphobilinogen-forming) | 2 5-Aminolevulinate => 2 H2O + H+ + Porphobilinogen | cytosol | 4.2.1.24 | GJA_RS22810 | -
porphobilinogen:(4-[2-carboxyethyl]-3-[carboxymethyl]pyrrol-2-yl)methyltransferase (hydrolysing) | H2O + 4 Porphobilinogen => 4 NH3 + Hydroxymethylbilane | cytosol | 2.5.1.61, 4.3.1.8 | GJA_RS06630 | -
Hydroxymethylbilane hydro-lyase(cyclizing) | Hydroxymethylbilane <=> H2O + UroporphyrinogenIII | cytosol | 4.2.1.75 | GJA_RS06640 and GJA_RS06635 | -
Uroporphyrinogen-III carboxy-lyase | 4 H+ + UroporphyrinogenIII <=> 4 CO2 + CoproporphyrinogenIII | cytosol | 4.1.1.37 | GJA_RS00440 | -
coproporphyrinogen-III:S-adenosyl-L-methionine oxidoreductase(decarboxylating) | 2 S-Adenosyl-L-methionine + CoproporphyrinogenIII <=> 2 CO2 + 2 L-Methionine + ProtoporphyrinogenIX + 2 5'-Deoxyadenosine | cytosol | 1.3.98.3, 1.3.99.22 | GJA_RS25280 | -
Coproporphyrinogen:oxygen oxidoreductase(decarboxylating) | O2 + 2 H+ + CoproporphyrinogenIII <=> 2 H2O + 2 CO2 + ProtoporphyrinogenIX | cytosol | 1.3.3.3 | GJA_RS04660 | -
Protoporphyrinogen-IX:oxygen oxidoreductase | 3 O2 + 2 ProtoporphyrinogenIX => 6 H2O + 2 Protoporphyrin | cytosol | 1.3.3.4 | - | -
protoheme ferro-lyase (protoporphyrin-forming) | Protoporphyrin + Fe2+ <=> Heme + 2 H+ | cytosol | 4.99.1.1 | GJA_RS02270 | -
protoheme IX farnesyltransferase | H2O + Heme + Farnesyldiphosphate <=> PPi + H+ + hemeO | cytosol | 2.5.1.- | GJA_RS20955 | -
(S)-4-Amino-5-oxopentanoate 4,5-aminomutase | 5-Aminolevulinate <=> L-Glutamate1-semialdehyde | cytosol | 5.4.3.8 | GJA_RS04425 and GJA_RS03655 | -
L-glutamate-semialdehyde: NADP+ oxidoreductase(L-glutamyl-tRNA(Glu)-forming) | NADPH + H+ + L-Glutamyl-tRNA-Glu <=> NADP + L-Glutamate1-semialdehyde + tRNA-Glu | cytosol | 1.2.1.70 | GJA_RS24050 | -
L-Glutamate:tRNA(Glu) ligase (AMP-forming) | ATP + L-Glutamate + tRNA-Glu => PPi + AMP + H+ + L-Glutamyl-tRNA-Glu | cytosol | 6.1.1.17, 6.1.1.24 | GJA_RS07180 | -
adenosylcobyric acid synthase (glutamine-hydrolysing) | 4 H2O + 4 ATP + 4 L-Glutamine + Adenosyl cobyrinate diamide <=> 4 ADP + 4 Phosphate + 4 L-Glutamate + 4 H+ + Adenosylcobyric acid | cytosol | 6.3.5.10 | GJA_RS20625 | -
adenosylcobyric acid:(R)-1-aminopropan-2-yl phosphate ligase | ATP + (R)-1-Aminopropan-2-yl phosphate + Adenosylcobyric acid <=> ADP + Phosphate + H+ + Adenosyl cobinamide phosphate | cytosol | 6.3.1.10 | GJA_RS19340 | -
Adenosyl cobinamide phosphate guanyltransferase | GTP + Adenosyl cobinamide phosphate => PPi + H+ + Adenosylcobinamide-GDP | cytosol | 2.7.7.62 | - | -
Adenosylcobalamin 5'-phosphate synthase | alpha-Ribazole + Adenosylcobinamide-GDP => H+ + GMP + Calomide | cytosol | 2.7.8.26 | - | -
adenosylcobyric acid:(R)-1-aminopropan-2-ol ligase (ADP-forming) | ATP + 1-Aminopropan-2-ol + Adenosylcobyric acid <=> ADP + Phosphate + H+ + Adenosyl cobinamide | cytosol | 6.3.1.10 | GJA_RS19340 | -
rxn04413 | GTP + Adenosyl cobinamide => GDP + H+ + Adenosyl cobinamide phosphate | cytosol | 2.7.1.156 | - | -
Fe(II):oxygen oxidoreductase | O2 + 4 H+ + 4 Fe2+ <=> 2 H2O + 4 fe3 | cytosol | 1.16.3.1 | GJA_RS04355 | -
ATP:cobinamide Cobeta-adenosyltransferase | ATP + H+ + Cobinamide => Triphosphate + Adenosyl cobinamide | cytosol | 2.5.1.17 | - | -
Nicotinate-nucleotide:dimethylbenzimidazole phospho-D-ribosyltransferase | Nicotinate ribonucleotide + Dimethylbenzimidazole => H+ + Niacin + alpha-Ribazole 5'-phosphate | cytosol | 2.4.2.21 | - | -
alpha-ribazole 5-phosphate phosphatase | H2O + alpha-Ribazole 5'-phosphate => Phosphate + alpha-Ribazole | cytosol | 3.1.3.73 | - | -
S-Adenosyl-L-methionine:uroporphyrin-III C-methyltransferase | NAD + Precorrin 2 => NADH + 2 H+ + Sirohydrochlorin | cytosol | 1.3.1.76 | - | -
S-Adenosyl-L-methionine:uroporphyrin-III C-methyltransferase | Sirohydrochlorin + Fe2+ => 2 H+ + Siroheme | cytosol | 4.99.1.4 | - | -

Genes: GJA_RS00440, GJA_RS19340, GJA_RS06630, GJA_RS06640, GJA_RS06635, GJA_RS07180, GJA_RS22810, GJA_RS04425, GJA_RS03655, GJA_RS20625, GJA_RS25280, GJA_RS20955, GJA_RS04660, GJA_RS04355, GJA_RS24050, GJA_RS02270